One subsystem of AGORA2 Streptococcus agalactiae FSL S3 586, a genome-scale metabolic model of Streptococcus agalactiae FSL S3 586, version 2.01: 20 reactions and 2 genes.

- chorismate => 4-hydroxybenzoate + Pyruvate in the cytosol. Chorismate pyruvate lyase (EC 4.1.3.40), no gene assigned.
- 4-hydroxybenzoate + all-trans-Octaprenyl diphosphate => 3-Octaprenyl-4-hydroxybenzoate + Diphosphate in the cytosol. Hydroxybenzoate octaprenyltransferase (EC 2.5.1.39), no gene assigned.
- 3-Octaprenyl-4-hydroxybenzoate + proton => 2-Octaprenylphenol + Carbon dioxide in the cytosol. Octaprenyl-hydroxybenzoate decarboxylase (EC 4.1.1.-), no gene assigned.
- 2-Octaprenylphenol + 2 ATP + 3 Water + Nicotinamide adenine dinucleotide => 2-Octaprenyl-6-hydroxyphenol + 2 ADP + 3 proton + Nicotinamide adenine dinucleotide - reduced + 2 hydrogenphosphate in the cytosol. 2-Octaprenylphenol hydroxylase (anaerobic), no gene assigned.
- 2-Octaprenyl-6-hydroxyphenol + S-Adenosyl-L-methionine => 2-Octaprenyl-6-methoxyphenol + S-Adenosyl-L-homocysteine + proton in the cytosol. 2-octaprenyl-6-hydroxyphenol methylase (EC 2.1.1.222, 2.1.1.64), no gene assigned.
- 2-Octaprenyl-6-methoxyphenol + 2 ATP + 3 Water + Nicotinamide adenine dinucleotide => 2-Octaprenyl-6-methoxy-1,4-benzoquinol + 2 ADP + 3 proton + Nicotinamide adenine dinucleotide - reduced + 2 hydrogenphosphate in the cytosol. 2-octaprenyl-6-methoxyphenol hydroxylase (anaerobic) (EC 1.14.13.-), no gene assigned.
- 2-Octaprenyl-6-methoxy-1,4-benzoquinol + S-Adenosyl-L-methionine => 2-Octaprenyl-3-methyl-6-methoxy- 1,4-benzoquinol + S-Adenosyl-L-homocysteine + proton in the cytosol. 2-Octaprenyl-6-methoxy-benzoquinol methylase (EC 2.1.1.201), no gene assigned.
- 2-Octaprenyl-3-methyl-6-methoxy- 1,4-benzoquinol + 2 ATP + 3 Water + Nicotinamide adenine dinucleotide => 2-Octaprenyl-3-methyl-5-hydroxy-6-methoxy-1,4-benzoquinol + 2 ADP + 3 proton + Nicotinamide adenine dinucleotide - reduced + 2 hydrogenphosphate in the cytosol. 2-Octaprenyl-3-methyl-6-methoxy-1,4-benzoquinol hydroxylase (anaerobic) (EC 1.14.13.-), no gene assigned.
- 2-Octaprenyl-3-methyl-5-hydroxy-6-methoxy-1,4-benzoquinol + S-Adenosyl-L-methionine => S-Adenosyl-L-homocysteine + proton + Ubiquinol-8 in the cytosol. 3-Dimethylubiquinonol 3-methyltransferase (EC 2.1.1.64), no gene assigned.
- S-Adenosyl-L-homocysteine + proton + Menaquinone 7 => 2-Demethylmenaquinone 7 + S-Adenosyl-L-methionine in the cytosol. S-adenosylmethione:2-demthylmenaquinone methyltransferase (menaquinone 7), reversed (EC 2.1.1.163), no gene assigned.
- 2-Demethylmenaquinone 7 + Carbon dioxide + Nicotinamide adenine dinucleotide - reduced + Diphosphate => 1,4-Dihydroxy-2-naphthoate + all-trans-Heptaprenyl diphosphate + Nicotinamide adenine dinucleotide in the cytosol. 1,4-dihydroxy-2-naphthoate polyprenyltransferase (EC 2.5.1.74), no gene assigned.
- 1,4-Dihydroxy-2-naphthoate + Phytyl diphosphate <=> Carbon dioxide + Demethylphylloquinone + proton + Diphosphate in the cytosol. 1,4-dihydroxy-2-naphthoate octaprenyltransferase (EC 2.5.1.74), encoded by QOR44_RS08485.
- 1,4-Dihydroxy-2-naphthoate + all-trans-Octaprenyl diphosphate => 2-Demethylmenaquinone 8 + Carbon dioxide + proton + Diphosphate in the cytosol. 1,4-dihydroxy-2-naphthoate octaprenyltransferase, encoded by 1154776.3.2374.peg.
- 2-Demethylmenaquinone 8 + S-Adenosyl-L-methionine => S-Adenosyl-L-homocysteine + proton + Menaquinone 8 in the cytosol. S-adenosylmethione:2-demthylmenaquinone methyltransferase (menaquinone 8), no gene assigned.
- 1,4-Dihydroxy-2-naphthoate + proton + all-trans-Octaprenyl diphosphate => 2-Demethylmenaquinol 8 + Carbon dioxide + Diphosphate in the cytosol. 1,4-dihydroxy-2-naphthoate octaprenyltransferase (EC 2.5.1.74), encoded by QOR44_RS08485.
- 2-Oxoglutarate + proton + Isochorismate <=> 2-Succinyl-6-hydroxy-2,4-cyclohexadiene-1-carboxylate + Carbon dioxide + Pyruvate in the cytosol. 2 succinyl 6 hydroxy 2 4 cyclohexadiene 1 carboxylate synthase (EC 4.2.99.20, 2.2.1.9), no gene assigned.
- 2-Succinyl-6-hydroxy-2,4-cyclohexadiene-1-carboxylate => Water + o-Succinylbenzoate in the cytosol. O-succinylbenzoate-CoA synthase (EC 4.2.1.-), no gene assigned.
- ATP + Coenzyme A + o-Succinylbenzoate => AMP + Diphosphate + O-Succinylbenzoyl-CoA in the cytosol. o-succinylbenzoate-CoA ligase (EC 6.2.1.26), no gene assigned.
- O-Succinylbenzoyl-CoA => Coenzyme A + 1,4-Dihydroxy-2-naphthoate in the cytosol. naphthoate synthase (EC 4.1.3.36), no gene assigned.
- chorismate <=> Isochorismate in the cytosol. isochorismate synthase (EC 5.4.99.6), no gene assigned.

Genes: QOR44_RS08485, 1154776.3.2374.peg

Subsystem: Ubiquinone and other terpenoid-quinone biosynthesis